A KEGG organism pathway
Organism: Bacillus sp. NSP9.1 (Prokaryotes > Bacteria > Bacilli > Bacillus)
Derived from the reference map by orthology, which does not show that the pathway is active here.
Only part of this genome's gene assignments is listed here.

Reactions:
  L-Methionine => S-Adenosyl-L-methionine. Orthophosphate + Diphosphate + S-Adenosyl-L-methionine <=> ATP + L-Methionine + H2O (R00177, EC 2.5.1.6). Catalysed by S-adenosylmethionine synthetase: metK (M654_018575).

The pathway described above: Biosynthesis of various plant secondary metabolites - Bacillus sp. NSP9.1
KEGG pathway banp00999
Class: Metabolism > Biosynthesis of other secondary metabolites
